Reactions with no subsystem in an organism or community that the file does not name (part 1 of 3)
Subsystem of Enterobacter_6 (cgj-tang/MAMBO_MCMC_run), a genome-scale metabolic model of an organism or community that the file does not name. It holds 450 reactions and 284 genes.

- H2O + H+ + met-L-ala-L ⇌ L-Alanine + L-Methionine in the cytosol_0. aminopeptidase, encoded by (kb|g.3092.peg.3603) or (kb|g.3092.peg.900) or ((kb|g.3092.peg.3554) or (kb|g.3092.peg.4634)) or (kb|g.3092.peg.593) or (kb|g.3092.peg.2906) or (kb|g.3092.peg.2537) or (kb|g.3092.peg.2537).
- H2O + ala-L-Thr-L ⇌ L-Alanine + L-Threonine in the cytosol_0. aminopeptidase, encoded by (kb|g.3092.peg.3603) or (kb|g.3092.peg.593) or (kb|g.3092.peg.2537) or (kb|g.3092.peg.2906) or (kb|g.3092.peg.2537) or (kb|g.3092.peg.900) or ((kb|g.3092.peg.3554) or (kb|g.3092.peg.4634)).
- H2O + ala-L-glu-L ⇌ L-Glutamate + L-Alanine in the cytosol_0. aminopeptidase, encoded by (kb|g.3092.peg.3603) or (kb|g.3092.peg.593) or (kb|g.3092.peg.2537) or (kb|g.3092.peg.2906) or (kb|g.3092.peg.2537) or (kb|g.3092.peg.900) or ((kb|g.3092.peg.3554) or (kb|g.3092.peg.4634)).
- L-Glutamate + H+ + L-3-Cyanoalanine → H2O + CO2 + gamma-Glutamyl-3-aminopropiononitrile in the cytosol_0. (5-Glutamyl)-peptide:amino-acid 5-glutamyltransferase (EC 2.3.2.2), encoded by (kb|g.3092.peg.2024) or (kb|g.3092.peg.4732) or (kb|g.3092.peg.2524) or (kb|g.3092.peg.947).
- H2O + gly-glu-L ⇌ L-Glutamate + Glycine in the cytosol_0. aminopeptidase, encoded by (kb|g.3092.peg.3603) or (kb|g.3092.peg.593) or (kb|g.3092.peg.2537) or (kb|g.3092.peg.2906) or (kb|g.3092.peg.2537) or (kb|g.3092.peg.900) or ((kb|g.3092.peg.3554) or (kb|g.3092.peg.4634)).
- 2-Oxoglutarate + 4-Hydroxy-L-glutamate ⇌ L-Glutamate + 4-Hydroxy-2-oxoglutarate in the cytosol_0. 4-Hydroxy-L-glutamate:2-oxoglutarate aminotransferase (EC 2.6.1.23), encoded by (kb|g.3092.peg.933) or (kb|g.3092.peg.5247) or (kb|g.3092.peg.1913) or (kb|g.3092.peg.1555) or (kb|g.3092.peg.5218) or (kb|g.3092.peg.673) or (kb|g.3092.peg.2136).
- ATP + L-Glutamate + 10-Formyltetrahydrofolate → ADP + Phosphate + H+ + 10-Formyl-THF-L-glutamate in the cytosol_0. 10-Formyltetrahydrofolate:L-glutamate ligase (ADP-forming) (EC 6.3.2.12, 6.3.2.17), encoded by (kb|g.3092.peg.3548) and (kb|g.3092.peg.3548).
- 35.5403 H2O + 40.1102 ATP + 0.00309647 NAD + 0.00309647 NADP + 0.00309647 CoA + 0.00309647 FAD + 0.00309647 Pyridoxal phosphate + 0.00309647 S-Adenosyl-L-methionine + 0.219088 L-Glutamate + 0.00309647 Heme + 0.00309647 Mn2+ + 0.50987 Glycine + 0.00309647 Zn2+ + 0.427934 L-Alanine + 0.135407 GTP + 0.285438 L-Lysine + 0.200831 L-Aspartate + 0.00309647 GSH + 0.00309647 Sulfate + 0.246697 L-Arginine + 0.0841036 CTP + 0.219088 L-Glutamine + 0.179456 L-Serine + 0.00309647 TPP + 0.00309647 Cu2+ + 0.127801 L-Methionine + 0.0908319 UTP + 0.00309647 Ca2+ + 0.0472019 L-Tryptophan + 0.154519 L-Phenylalanine + 0.120677 L-Tyrosine + 0.0761465 L-Cysteine + 0.00309647 Tetrahydrofolate + 0.00309647 Cl- + 0.375389 L-Leucine + 0.0145512 dATP + 0.00309647 Putrescine + 0.0792636 L-Histidine + 0.184355 L-Proline + 0.200831 L-Asparagine + 0.00309647 Co2+ + 0.352233 L-Valine + 0.211073 L-Threonine + 0.00309647 Calomide + 0.00309647 10-Formyltetrahydrofolate + 0.00309647 K+ + 0.00309647 Riboflavin + 0.0174886 dGTP + 0.00309647 Mg + 0.00309647 Spermidine + 0.241799 L-Isoleucine + 0.00309647 5-Methyltetrahydrofolate + 0.0174886 dCTP + 0.0145512 TTP + 0.00309647 Siroheme + 0.0250106 Bactoprenyl diphosphate + 0.00309647 Fe2+ + 0.00309647 fe3 + 0.00309647 ACP + 0.00309647 2-Demethylmenaquinone 8 + 0.0250106 core oligosaccharide lipid A + 0.00309647 Menaquinone 8 + 0.010648 phosphatidylethanolamine dioctadecanoyl + 0.010648 Phosphatidylglycerol dioctadecanoyl + 0.00309647 Ubiquinone-8 + 0.0250106 Peptidoglycan polymer (n subunits) + 0.010648 Diisoheptadecanoylphosphatidylethanolamine + 0.010648 Dianteisoheptadecanoylphosphatidylethanolamine + 0.010648 Diisoheptadecanoylphosphatidylglycerol + 0.010648 Dianteisoheptadecanoylphosphatidylglycerol + 0.010648 Stearoylcardiolipin (B. subtilis) + 0.010648 Isoheptadecanoylcardiolipin (B. subtilis) + 0.010648 Anteisoheptadecanoylcardiolipin (B. subtilis) + Protein biosynthesis + DNA replication + RNA transcription → 40 ADP + 39.9969 Phosphate + 0.484598 PPi + 40 H+ + 0.00309647 Dimethylbenzimidazole + 0.00309647 Cobinamide + Biomass + 0.00309647 apo-ACP + 0.0250106 Peptidoglycan polymer (n-1 subunits) in the cytosol_0. GramNegativeBiomass auto biomass, no gene assigned.
- Undecaprenyl-diphospho-N-acetylmuramoyl--N-acetylglucosamine-L-ala-D-glu-meso-2-6-diaminopimeloyl-D-ala-D-ala + Peptidoglycan polymer (n-1 subunits) ⇌ Bactoprenyl diphosphate + Peptidoglycan polymer (n subunits) in the cytosol_0. Peptidoglycan subunit synthesis, encoded by (kb|g.3092.peg.219) or (kb|g.3092.peg.4956).
- H2O + gly-asp-L ⇌ Glycine + L-Aspartate in the cytosol_0. aminopeptidase (EC 3.4.13.18), encoded by (kb|g.3092.peg.3603) or (kb|g.3092.peg.593) or (kb|g.3092.peg.2537) or (kb|g.3092.peg.2906) or (kb|g.3092.peg.2537) or (kb|g.3092.peg.900) or ((kb|g.3092.peg.3554) or (kb|g.3092.peg.4634)).
- H2O + Gly-Cys ⇌ Glycine + L-Cysteine in the cytosol_0. Gly-Cys aminopeptidase (EC 3.4.11.2), encoded by (kb|g.3092.peg.3603) or (kb|g.3092.peg.593) or (kb|g.3092.peg.2537) or (kb|g.3092.peg.2906) or (kb|g.3092.peg.2537) or (kb|g.3092.peg.900) or ((kb|g.3092.peg.3554) or (kb|g.3092.peg.4634)).
- H2O + gly-asn-L ⇌ Glycine + L-Asparagine in the cytosol_0. aminopeptidase, encoded by (kb|g.3092.peg.3603) or (kb|g.3092.peg.593) or (kb|g.3092.peg.2537) or (kb|g.3092.peg.2906) or (kb|g.3092.peg.2537) or (kb|g.3092.peg.900) or ((kb|g.3092.peg.3554) or (kb|g.3092.peg.4634)).
- H2O + Gly-Leu ⇌ Glycine + L-Leucine in the cytosol_0. Gly-Leu aminopeptidase (EC 3.4.11.2), encoded by (kb|g.3092.peg.3603) or (kb|g.3092.peg.593) or (kb|g.3092.peg.2537) or (kb|g.3092.peg.2906) or (kb|g.3092.peg.2537) or (kb|g.3092.peg.900) or ((kb|g.3092.peg.3554) or (kb|g.3092.peg.4634)).
- H2O + L-alanylglycine ⇌ Glycine + L-Alanine in the cytosol_0. aminopeptidase (EC 3.4.13.18), encoded by (kb|g.3092.peg.3603) or (kb|g.3092.peg.593) or (kb|g.3092.peg.2537) or (kb|g.3092.peg.2906) or (kb|g.3092.peg.2537) or (kb|g.3092.peg.900) or ((kb|g.3092.peg.3554) or (kb|g.3092.peg.4634)).
- H2O + Gly-Gln ⇌ Glycine + L-Glutamine in the cytosol_0. aminopeptidase (EC 3.4.13.18), encoded by (kb|g.3092.peg.3603) or (kb|g.3092.peg.593) or (kb|g.3092.peg.2537) or (kb|g.3092.peg.2906) or (kb|g.3092.peg.2537) or (kb|g.3092.peg.900) or ((kb|g.3092.peg.3554) or (kb|g.3092.peg.4634)).
- H2O + Gly-Phe ⇌ Glycine + L-Phenylalanine in the cytosol_0. Gly-Phe aminopeptidase (EC 3.4.11.2), encoded by (kb|g.3092.peg.3603) or (kb|g.3092.peg.593) or (kb|g.3092.peg.2537) or (kb|g.3092.peg.2906) or (kb|g.3092.peg.2537) or (kb|g.3092.peg.900) or ((kb|g.3092.peg.3554) or (kb|g.3092.peg.4634)).
- H2O + Gly-Tyr ⇌ Glycine + L-Tyrosine in the cytosol_0. Gly-Try aminopeptidase (EC 3.4.11.2), encoded by (kb|g.3092.peg.3603) or (kb|g.3092.peg.593) or (kb|g.3092.peg.2537) or (kb|g.3092.peg.2906) or (kb|g.3092.peg.2537) or (kb|g.3092.peg.900) or ((kb|g.3092.peg.3554) or (kb|g.3092.peg.4634)).
- H2O + Gly-Met ⇌ Glycine + L-Methionine in the cytosol_0. aminopeptidase (EC 3.4.13.18), encoded by (kb|g.3092.peg.3603) or (kb|g.3092.peg.593) or (kb|g.3092.peg.2537) or (kb|g.3092.peg.2906) or (kb|g.3092.peg.2537) or (kb|g.3092.peg.900) or ((kb|g.3092.peg.3554) or (kb|g.3092.peg.4634)).
- ATP + L-Tyrosine + L-Cysteine + 1-deoxy-D-xylulose5-phosphate → H2O + CO2 + PPi + AMP + L-Alanine + 4-Methyl-5--2-phosphoethyl-thiazole + 4-Hydroxy-benzylalcohol in the cytosol_0. thiazole phosphate synthesis, encoded by (kb|g.3092.peg.4564) and (kb|g.3092.peg.4770) and unknown gene and (kb|g.3092.peg.4114) and (kb|g.3092.peg.450) and (kb|g.3092.peg.4383).
- H2O + ala-L-asp-L ⇌ L-Alanine + L-Aspartate in the cytosol_0. aminopeptidase (EC 3.4.13.18), encoded by (kb|g.3092.peg.3603) or (kb|g.3092.peg.593) or (kb|g.3092.peg.2537) or (kb|g.3092.peg.2906) or (kb|g.3092.peg.2537) or (kb|g.3092.peg.900) or ((kb|g.3092.peg.3554) or (kb|g.3092.peg.4634)).
- H2O + Ala-His ⇌ L-Alanine + L-Histidine in the cytosol_0. aminopeptidase (EC 3.4.13.18), encoded by (kb|g.3092.peg.3603) or (kb|g.3092.peg.593) or (kb|g.3092.peg.2537) or (kb|g.3092.peg.2906) or (kb|g.3092.peg.2537) or (kb|g.3092.peg.900) or ((kb|g.3092.peg.3554) or (kb|g.3092.peg.4634)).
- H2O + Ala-Gln ⇌ L-Alanine + L-Glutamine in the cytosol_0. aminopeptidase (EC 3.4.13.18), encoded by (kb|g.3092.peg.3603) or (kb|g.3092.peg.593) or (kb|g.3092.peg.2537) or (kb|g.3092.peg.2906) or (kb|g.3092.peg.2537) or (kb|g.3092.peg.900) or ((kb|g.3092.peg.3554) or (kb|g.3092.peg.4634)).
- Succinate + Cystathionine ⇌ L-Cysteine + O-Succinyl-L-homoserine in the cytosol_0. O-Succinyl-L-homoserine succinate-lyase (adding cysteine) (EC 2.5.1.48), encoded by kb|g.3092.peg.4943.
- H2O + LACT ⇌ D-Glucose + Galactose in the cytosol_0. Lactose galactohydrolase (EC 3.2.1.108, 3.2.1.23), encoded by (kb|g.3092.peg.3436) or (kb|g.3092.peg.2191) or (kb|g.3092.peg.145).
- Maltose + Maltohexaose ⇌ D-Glucose + Maltoheptaose in the cytosol_0. Amylomaltase (maltohexaose) (EC 2.4.1.25), encoded by kb|g.3092.peg.4021.
- H2O + alpha-Methyl-D-glucoside ⇌ D-Glucose + Methanol in the cytosol_0. beta-glucosidase (methyl-alpha-D-glucoside) (EC 3.2.1.21), encoded by (kb|g.3092.peg.2243) or (kb|g.3092.peg.3392).
- D-Glucose ⇌ D-Fructose in the cytosol_0. xylose isomerase (EC 5.3.1.5), encoded by kb|g.3092.peg.4920.
- ATP + D-Fructose ⇌ ADP + D-fructose-6-phosphate in the cytosol_0. ATP:D-fructose 6-phosphotransferase (EC 2.7.1.1, 2.7.1.4), encoded by kb|g.3092.peg.1245.
- D-glucose-6-phosphate ⇌ D-fructose-6-phosphate in the cytosol_0. D-Glucose-6-phosphate ketol-isomerase (EC 5.3.1.9), encoded by kb|g.3092.peg.4719.
- D-mannose-6-phosphate ⇌ D-fructose-6-phosphate in the cytosol_0. D-Mannose-6-phosphate ketol-isomerase (EC 5.3.1.8), encoded by kb|g.3092.peg.1869.
- NAD + D-mannitol-1-phosphate ⇌ NADH + H+ + D-fructose-6-phosphate in the cytosol_0. D-Mannitol-1-phosphate:NAD+ 5-oxidoreductase (EC 1.1.1.17), encoded by kb|g.3092.peg.4205.
- H2O + beta-Methylglucoside ⇌ D-Glucose + Methanol in the cytosol_0. beta-glucosidase (EC 3.2.1.21), encoded by (kb|g.3092.peg.2243) or (kb|g.3092.peg.3392).
- Phosphate + H+ + Maltoheptaose ⇌ Glucose-1-phosphate + Maltohexaose in the cytosol_0. Maltodextrin phosphorylase (maltoheptaose), encoded by kb|g.3092.peg.4219.
- Phosphate + H+ + Maltopentaose ⇌ Glucose-1-phosphate + Maltotetraose in the cytosol_0. Maltodextrin phosphorylase (maltopentaose), encoded by kb|g.3092.peg.4219.
- Phosphate + H+ + Glycogen ⇌ Glucose-1-phosphate + glycogen(n-1) in the cytosol_0. cpd00155 phosphorylase, encoded by (kb|g.3092.peg.4550) or (kb|g.3092.peg.4219).
- Phosphate + H+ + Maltohexaose ⇌ Glucose-1-phosphate + Maltopentaose in the cytosol_0. Maltodextrin phosphorylase (maltohexaose), encoded by kb|g.3092.peg.4219.
- ADPglucose + glycogen(n-1) ⇌ ADP + Glycogen in the cytosol_0. glycogen synthase (ADPGlc) (EC 2.4.1.21), encoded by kb|g.3092.peg.4702.
- O2 + FMNH2 + Sulfoacetate → H2O + Glyoxalate + FMN + Sulfite in the cytosol_0. FMNH2-dependent monooxygenase (sulfoacetate), encoded by kb|g.3092.peg.2352.
- ATP + H2CO3 + AIR → ADP + Phosphate + H+ + 5'-Phosphoribosyl-4-carboxy-5-aminoimidazole in the cytosol_0. NCAIR synthetase and NCAIR mutase, encoded by (kb|g.3092.peg.501) and (kb|g.3092.peg.107).
- NADH + H+ + (2E)-Octenoyl-CoA → NAD + Octanoyl-CoA in the cytosol_0. acyl-CoA dehydrogenase (octanoyl-CoA), encoded by kb|g.3092.peg.708.
- ATP + 1,2-Diacyl-sn-glycerol dihexadecanoyl ⇌ ADP + 1,2-dihexadecanoyl-sn-glycerol 3-phosphate in the cytosol_0. diacylglycerol kinase (n-C16:0) (EC 2.7.1.107), encoded by kb|g.3092.peg.4752.
- H2O + 1,2-dihexadecanoyl-sn-glycerol 3-phosphate ⇌ H+ + Palmitate + 1-hexadecanoyl-sn-glycerol 3-phosphate in the cytosol_0. Phospholipase A2 (phosphatidate, n-C16:0) (periplasm) (EC 3.1.1.4), encoded by kb|g.3092.peg.4830.
- H2O + Phosphatidylglycerol dihexadecanoyl ⇌ H+ + Palmitate + 1-Acyl-sn-glycero-3-phosphoglycerol hexadecanoyl in the cytosol_0. Phospholipase A2 (phosphatidylglycerol, n-C16:0) (periplasm) (EC 3.1.1.4), encoded by kb|g.3092.peg.4830.
- H2O + 1-Acyl-sn-glycero-3-phosphoethanolamine hexadecanoyl ⇌ H+ + Palmitate + Glycerophosphoethanolamine in the cytosol_0. Lysophospholipase L1 (2-acylglycerophosphoethanolamine, n-C16:0) (periplasm) (EC 3.1.1.5), encoded by kb|g.3092.peg.4421.
- H2O + 2-Acyl-sn-glycero-3-phosphoethanolamine (n-C16:0) ⇌ H+ + Palmitate + Glycerophosphoethanolamine in the cytosol_0. Lysophospholipase L2 (2-acylglycerophosphoethanolamine, n-C16:0) (EC 3.1.1.5), encoded by kb|g.3092.peg.4421.
- H2O + phosphatidylethanolamine dihexadecanoyl ⇌ H+ + Palmitate + 2-Acyl-sn-glycero-3-phosphoethanolamine (n-C16:0) in the cytosol_0. Phospholipase A1 (phosphatidylethanolamine, n-C16:0) (periplasm) (EC 3.1.1.32), encoded by kb|g.3092.peg.4830.
- H2O + 1-hexadecanoyl-sn-glycerol 3-phosphate ⇌ H+ + Glycerol-3-phosphate + Palmitate in the cytosol_0. Lysophospholipase L1 (2-acylglycerophosphotidate, n-C16:0) (periplasm) (EC 3.1.1.5), encoded by kb|g.3092.peg.4421.
- H2O + 1-hexadec-9-enoyl-sn-glycerol 3-phosphate ⇌ H+ + Glycerol-3-phosphate + hexadecenoate in the cytosol_0. Lysophospholipase L1 (2-acylglycerophosphotidate, n-C16:1) (periplasm) (EC 3.1.1.5), encoded by kb|g.3092.peg.4421.
- H2O + 2-octadec-11-enoyl-sn-glycerol 3-phosphate ⇌ H+ + Glycerol-3-phosphate + octadecenoate in the cytosol_0. Lysophospholipase L2 (2-acylglycerophosphotidate, n-C18:1) (EC 3.1.1.5), encoded by kb|g.3092.peg.4421.
- Glycerol-3-phosphate + CDP-1,2-diisoheptadecanoylglycerol ⇌ CMP + Diisoheptadecanoylphosphatidylglycerophosphate in the cytosol_0. isoheptadecanoyl-CDPdiacylglycerol:sn-glycerol-3-phosphate 3-phosphatidyltransferase (EC 2.7.8.5), encoded by kb|g.3092.peg.275.
- H2O + Diisoheptadecanoylphosphatidylglycerophosphate → Phosphate + H+ + Diisoheptadecanoylphosphatidylglycerol in the cytosol_0. isoheptadecanoyl-Phosphatidylglycerophosphate phosphohydrolase (EC 3.1.3.27), encoded by kb|g.3092.peg.1700.
- 2 Diisoheptadecanoylphosphatidylglycerol ⇌ Glycerol + Isoheptadecanoylcardiolipin (B. subtilis) in the cytosol_0. isoheptadecanoyl-cardiolipin synthase, encoded by (kb|g.3092.peg.2294) or (kb|g.3092.peg.2).
- 2 Diisopentadecanoylphosphatidylglycerol ⇌ Glycerol + Isopentadecanoylcardiolipin (B. subtilis) in the cytosol_0. isopentadecanoyl-cardiolipin synthase, encoded by (kb|g.3092.peg.2294) or (kb|g.3092.peg.2).
- 2 Phosphatidylglycerol dihexadecanoyl ⇌ Glycerol + Palmitoylcardiolipin (B. subtilis) in the cytosol_0. palmitoyl-cardiolipin synthase, encoded by (kb|g.3092.peg.2294) or (kb|g.3092.peg.2).
- 2 Dianteisoheptadecanoylphosphatidylglycerol ⇌ Glycerol + Anteisoheptadecanoylcardiolipin (B. subtilis) in the cytosol_0. anteisoheptadecanoyl-cardiolipin synthase, encoded by (kb|g.3092.peg.2294) or (kb|g.3092.peg.2).
- 2 Dianteisopentadecanoylphosphatidylglycerol ⇌ Glycerol + Anteisopentadecanoylcardiolipin (B. subtilis) in the cytosol_0. anteisopentadecanoyl-cardiolipin synthase, encoded by (kb|g.3092.peg.2294) or (kb|g.3092.peg.2).
- 2 Phosphatidylglycerol ditetradecanoyl ⇌ Glycerol + Myristoylcardiolipin (B. subtilis) in the cytosol_0. myristoyl-cardiolipin synthase, encoded by (kb|g.3092.peg.2294) or (kb|g.3092.peg.2).
- 2 Diisohexadecanoylphosphatidylglycerol ⇌ Glycerol + Isohexadecanoylcardiolipin (B. subtilis) in the cytosol_0. isohexadecanoyl-cardiolipin synthase, encoded by (kb|g.3092.peg.2294) or (kb|g.3092.peg.2).
- 2 Diisotetradecanoylphosphatidylglycerol ⇌ Glycerol + Isotetradecanoylcardiolipin (B. subtilis) in the cytosol_0. isotetradecanoyl-cardiolipin synthase, encoded by (kb|g.3092.peg.2294) or (kb|g.3092.peg.2).
- 2 Phosphatidylglycerol dioctadecanoyl ⇌ Glycerol + Stearoylcardiolipin (B. subtilis) in the cytosol_0. stearoyl-cardiolipin synthase, encoded by (kb|g.3092.peg.2294) or (kb|g.3092.peg.2).
- Glycerol-3-phosphate + fa12coa → CoA + 1-anteisoheptadecanoyl-sn-glycerol 3-phosphate in the cytosol_0. anteisoheptadecanoyl-glycerol-3-phosphate O-acyltransferase (EC 2.3.1.15), encoded by ((kb|g.3092.peg.3621) and (kb|g.3092.peg.1780)) or (kb|g.3092.peg.4530).
- fa12coa + 1-anteisoheptadecanoyl-sn-glycerol 3-phosphate → CoA + 1,2-dianteisoheptadecanoyl-sn-glycerol 3-phosphate in the cytosol_0. anteisoheptadecanoyl-1-acylglycerol-3-phosphate O-acyltransferase (EC 2.3.1.51), encoded by kb|g.3092.peg.3440.
- CTP + 1,2-dianteisoheptadecanoyl-sn-glycerol 3-phosphate ⇌ PPi + CDP-1,2-dianteisoheptadecanoylglycerol in the cytosol_0. anteisoheptadecanoyl-phosphatidate cytidylyltransferase (EC 2.7.7.41), encoded by kb|g.3092.peg.865.
- L-Serine + CDP-1,2-dianteisoheptadecanoylglycerol → CMP + H+ + Dianteisoheptadecanoylphosphatidylserine in the cytosol_0. anteisoheptadecanoyl-CDPdiacylglycerol-serine O-phosphatidyltransferase (EC 2.7.8.8), encoded by kb|g.3092.peg.3467.
- 2 H+ + Dianteisoheptadecanoylphosphatidylserine ⇌ CO2 + Dianteisoheptadecanoylphosphatidylethanolamine in the cytosol_0. anteisoheptadecanoyl-phosphatidylserine decarboxylase (EC 4.1.1.65), encoded by kb|g.3092.peg.5287.
- Glycerol-3-phosphate + CDP-1,2-dianteisoheptadecanoylglycerol ⇌ CMP + Dianteisoheptadecanoylphosphatidylglycerophosphate in the cytosol_0. anteisoheptadecanoyl-CDPdiacylglycerol:sn-glycerol-3-phosphate 3-phosphatidyltransferase (EC 2.7.8.5), encoded by kb|g.3092.peg.275.
- H2O + Dianteisoheptadecanoylphosphatidylglycerophosphate → Phosphate + H+ + Dianteisoheptadecanoylphosphatidylglycerol in the cytosol_0. anteisoheptadecanoyl-Phosphatidylglycerophosphate phosphohydrolase (EC 3.1.3.27), encoded by kb|g.3092.peg.1700.
- ATP + 1,2-Dianteisoheptadecanoyl-sn-glycerol ⇌ ADP + 1,2-dianteisoheptadecanoyl-sn-glycerol 3-phosphate in the cytosol_0. anteisoheptadecanoyl-Diacylglycerol kinase (EC 2.7.1.107), encoded by kb|g.3092.peg.4752.
- H2O + 2-octadecanoyl-sn-glycerol 3-phosphate ⇌ H+ + Glycerol-3-phosphate + ocdca in the cytosol_0. Lysophospholipase L2 (2-acylglycerophosphotidate, n-C18:0) (EC 3.1.1.5), encoded by kb|g.3092.peg.4421.
- Glycerol-3-phosphate + Myristoyl-CoA → CoA + 1-tetradecanoyl-sn-glycerol 3-phosphate in the cytosol_0. myristoyl-glycerol-3-phosphate O-acyltransferase (EC 2.3.1.15), encoded by ((kb|g.3092.peg.3621) and (kb|g.3092.peg.1780)) or (kb|g.3092.peg.4530).
- Myristoyl-CoA + 1-tetradecanoyl-sn-glycerol 3-phosphate → CoA + 1,2-ditetradecanoyl-sn-glycerol 3-phosphate in the cytosol_0. myristoyl-1-acylglycerol-3-phosphate O-acyltransferase (EC 2.3.1.51), encoded by kb|g.3092.peg.3440.
- H2O + 1,2-ditetradecanoyl-sn-glycerol 3-phosphate ⇌ H+ + Myristic acid + 2-tetradecanoyl-sn-glycerol 3-phosphate in the cytosol_0. Phospholipase A1 (phosphatidate, n-C14:0) (periplasm) (EC 3.1.1.32), encoded by kb|g.3092.peg.4830.
- H2O + phosphatidylethanolamine ditetradecanoyl ⇌ H+ + Myristic acid + 1-Acyl-sn-glycero-3-phosphoethanolamine tetradecanoyl in the cytosol_0. Phospholipase A2 (phosphatidylethanolamine, n-C14:0) (periplasm) (EC 3.1.1.4), encoded by kb|g.3092.peg.4830.
- H2O + phosphatidylethanolamine ditetradecanoyl ⇌ H+ + Myristic acid + 2-Acyl-sn-glycero-3-phosphoethanolamine tetradecanoyl in the cytosol_0. Phospholipase A1 (phosphatidylethanolamine, n-C14:0) (periplasm) (EC 3.1.1.32), encoded by kb|g.3092.peg.4830.
- H2O + Phosphatidylglycerol ditetradecanoyl ⇌ H+ + Myristic acid + 2-Acyl-sn-glycero-3-phosphoglycerol tetradecanoyl in the cytosol_0. Phospholipase A1 (phosphatidylglycerol, n-C14:0) (periplasm) (EC 3.1.1.32), encoded by kb|g.3092.peg.4830.
- H2O + 2-tetradecanoyl-sn-glycerol 3-phosphate ⇌ H+ + Glycerol-3-phosphate + Myristic acid in the cytosol_0. Lysophospholipase L2 (2-acylglycerophosphotidate, n-C14:0) (EC 3.1.1.5), encoded by kb|g.3092.peg.4421.
- Glycerol-3-phosphate + Palmitoyl-ACP → ACP + 1-hexadecanoyl-sn-glycerol 3-phosphate in the cytosol_0. glycerol-3-phosphate acyltransferase (C16:0) (EC 2.3.1.15), encoded by ((kb|g.3092.peg.3621) and (kb|g.3092.peg.1780)) or (kb|g.3092.peg.4530).
- Isobutyryl-CoA + ACP ⇌ CoA + isobutyryl-ACP in the cytosol_0. 2-methylpropionyl-CoA:[acyl-carrier-protein] transferase (EC 2.3.1.0), encoded by (kb|g.3092.peg.165) or (kb|g.3092.peg.1868).
- H+ + Malonyl-acyl-carrierprotein- + isobutyryl-ACP → CO2 + ACP + 4-methyl-3-oxo-pentanoyl-ACP in the cytosol_0. 2-methylpropionyl-ACP:malonyl-[acyl-carrier-protein] C-acyltransferase (decarboxylating) (EC 2.3.1.0), encoded by (kb|g.3092.peg.1921) and ((kb|g.3092.peg.1260) or (kb|g.3092.peg.4363) or (kb|g.3092.peg.5277)).
- CoA + 13-methyl-tetra-decanoyl-ACP ⇌ fa3coa + ACP in the cytosol_0. 13-methyl-tetra-decanoyl-ACP:[acyl-carrier-protein] transferase (EC 2.3.1.0), encoded by (kb|g.3092.peg.165) or (kb|g.3092.peg.1868).
- fa3coa + 1-isopentadecanoyl-sn-glycerol 3-phosphate → CoA + 1,2-diisopentadecanoyl-sn-glycerol 3-phosphate in the cytosol_0. isopentadecanoyl-1-acylglycerol-3-phosphate O-acyltransferase (EC 2.3.1.51), encoded by kb|g.3092.peg.3440.
- ATP + 1,2-Diisopentadecanoyl-sn-glycerol ⇌ ADP + 1,2-diisopentadecanoyl-sn-glycerol 3-phosphate in the cytosol_0. isopentadecanoyl-Diacylglycerol kinase (EC 2.7.1.107), encoded by kb|g.3092.peg.4752.
- CTP + 1,2-diisopentadecanoyl-sn-glycerol 3-phosphate ⇌ PPi + CDP-1,2-diisopentadecanoylglycerol in the cytosol_0. isopentadecanoyl-phosphatidate cytidylyltransferase (EC 2.7.7.41), encoded by kb|g.3092.peg.865.
- L-Serine + CDP-1,2-diisopentadecanoylglycerol → CMP + H+ + Diisopentadecanoylphosphatidylserine in the cytosol_0. isopentadecanoyl-CDPdiacylglycerol-serine O-phosphatidyltransferase (EC 2.7.8.8), encoded by kb|g.3092.peg.3467.
- 2 H+ + Diisopentadecanoylphosphatidylserine ⇌ CO2 + Diisopentadecanoylphosphatidylethanolamine in the cytosol_0. isopentadecanoyl-phosphatidylserine decarboxylase (EC 4.1.1.65), encoded by kb|g.3092.peg.5287.
- Glycerol-3-phosphate + CDP-1,2-diisopentadecanoylglycerol ⇌ CMP + Diisopentadecanoylphosphatidylglycerophosphate in the cytosol_0. isopentadecanoyl-CDPdiacylglycerol:sn-glycerol-3-phosphate 3-phosphatidyltransferase (EC 2.7.8.5), encoded by kb|g.3092.peg.275.
- H2O + Diisopentadecanoylphosphatidylglycerophosphate → Phosphate + H+ + Diisopentadecanoylphosphatidylglycerol in the cytosol_0. isopentadecanoyl-Phosphatidylglycerophosphate phosphohydrolase (EC 3.1.3.27), encoded by kb|g.3092.peg.1700.
- Glycerol-3-phosphate + fa3coa → CoA + 1-isopentadecanoyl-sn-glycerol 3-phosphate in the cytosol_0. isopentadecanoyl-glycerol-3-phosphate O-acyltransferase (EC 2.3.1.15), encoded by ((kb|g.3092.peg.3621) and (kb|g.3092.peg.1780)) or (kb|g.3092.peg.4530).
- CoA + 14-methyl-hexa-decanoyl-ACP ⇌ fa12coa + ACP in the cytosol_0. 14-methyl-hexa-decanoyl-ACP:[acyl-carrier-protein] transferase (EC 2.3.1.0), encoded by (kb|g.3092.peg.165) or (kb|g.3092.peg.1868).
- CoA + Octodecanoyl-ACP ⇌ strcoa + ACP in the cytosol_0. stearyl-ACP:[acyl-carrier-protein] transferase (EC 2.3.1.3), encoded by (kb|g.3092.peg.165) or (kb|g.3092.peg.1868).
- strcoa + 1-octadecanoyl-sn-glycerol 3-phosphate → CoA + 1,2-dioctadecanoyl-sn-glycerol 3-phosphate in the cytosol_0. stearoyl-1-acylglycerol-3-phosphate O-acyltransferase (EC 2.3.1.51), encoded by kb|g.3092.peg.3440.
- CTP + 1,2-dioctadecanoyl-sn-glycerol 3-phosphate ⇌ PPi + CDP-1,2-dioctadecanoylglycerol in the cytosol_0. CDP-diacylglycerol synthetase (n-C18:0) (EC 2.7.7.41), encoded by kb|g.3092.peg.865.
- H2O + CDP-1,2-dioctadecanoylglycerol → CMP + 1,2-dioctadecanoyl-sn-glycerol 3-phosphate in the cytosol_0. CDP-Diacylglycerol pyrophostatase (n-C18:0) (EC 3.6.1.26), encoded by kb|g.3092.peg.4635.
- H2O + 1,2-dioctadecanoyl-sn-glycerol 3-phosphate ⇌ H+ + ocdca + 2-octadecanoyl-sn-glycerol 3-phosphate in the cytosol_0. Phospholipase A1 (phosphatidate, n-C18:0) (periplasm) (EC 3.1.1.32), encoded by kb|g.3092.peg.4830.
- H2O + Phosphatidylglycerol dioctadecanoyl ⇌ H+ + ocdca + 2-Acyl-sn-glycero-3-phosphoglycerol octadecanoyl in the cytosol_0. Phospholipase A1 (phosphatidylglycerol, n-C18:0) (periplasm) (EC 3.1.1.32), encoded by kb|g.3092.peg.4830.
- H2O + 1-Acyl-sn-glycero-3-phosphoglycerol octadecanoyl ⇌ H+ + ocdca + Glycerophosphoglycerol in the cytosol_0. Lysophospholipase L1 (2-acylglycerophosphoglycerol, n-C18:0) (periplasm) (EC 3.1.1.5), encoded by kb|g.3092.peg.4421.
- H2O + 2-Acyl-sn-glycero-3-phosphoglycerol octadecanoyl ⇌ H+ + ocdca + Glycerophosphoglycerol in the cytosol_0. Lysophospholipase L2 (2-acylglycerophosphoglycerol, n-C18:0) (EC 3.1.1.5), encoded by kb|g.3092.peg.4421.
- H2O + 1,2-dioctadecanoyl-sn-glycerol 3-phosphate ⇌ H+ + ocdca + 1-octadecanoyl-sn-glycerol 3-phosphate in the cytosol_0. Phospholipase A2 (phosphatidate, n-C18:0) (periplasm) (EC 3.1.1.4), encoded by kb|g.3092.peg.4830.
- H2O + Phosphatidylglycerol dioctadecanoyl ⇌ H+ + ocdca + 1-Acyl-sn-glycero-3-phosphoglycerol octadecanoyl in the cytosol_0. Phospholipase A2 (phosphatidylglycerol, n-C18:0) (periplasm) (EC 3.1.1.4), encoded by kb|g.3092.peg.4830.
- H2O + 1-octadecanoyl-sn-glycerol 3-phosphate ⇌ H+ + Glycerol-3-phosphate + ocdca in the cytosol_0. Lysophospholipase L1 (2-acylglycerophosphotidate, n-C18:0) (periplasm) (EC 3.1.1.5), encoded by kb|g.3092.peg.4421.
- Glycerol-3-phosphate + CDP-1,2-dihexadecanoylglycerol ⇌ CMP + Phosphatidylglycerophosphate dihexadecanoyl in the cytosol_0. Phosphatidylglycerol synthase (n-C16:0) (EC 2.7.8.5), encoded by kb|g.3092.peg.275.
- H2O + Phosphatidylglycerophosphate dihexadecanoyl → Phosphate + H+ + Phosphatidylglycerol dihexadecanoyl in the cytosol_0. phosphatidylglycerol phosphate phosphatase (n-C16:0) (EC 3.1.3.27), encoded by kb|g.3092.peg.1700.
- H2O + Phosphatidylglycerol dihexadecanoyl ⇌ H+ + Palmitate + 2-Acyl-sn-glycero-3-phosphoglycerol hexadecanoyl in the cytosol_0. Phospholipase A1 (phosphatidylglycerol, n-C16:0) (periplasm) (EC 3.1.1.32), encoded by kb|g.3092.peg.4830.
- H2O + 2-Acyl-sn-glycero-3-phosphoglycerol hexadecanoyl ⇌ H+ + Palmitate + Glycerophosphoglycerol in the cytosol_0. Lysophospholipase L2 (2-acylglycerophosphoglycerol, n-C16:0) (EC 3.1.1.5), encoded by kb|g.3092.peg.4421.
- H2O + 1-Acyl-sn-glycero-3-phosphoglycerol hexadecanoyl ⇌ H+ + Palmitate + Glycerophosphoglycerol in the cytosol_0. Lysophospholipase L1 (2-acylglycerophosphoglycerol, n-C16:0) (periplasm) (EC 3.1.1.5), encoded by kb|g.3092.peg.4421.
- H2O + phosphatidylethanolamine dihexadecanoyl ⇌ H+ + Palmitate + 1-Acyl-sn-glycero-3-phosphoethanolamine hexadecanoyl in the cytosol_0. Phospholipase A2 (phosphatidylethanolamine, n-C16:0) (periplasm) (EC 3.1.1.4), encoded by kb|g.3092.peg.4830.
- H2O + 2-hexadecanoyl-sn-glycerol 3-phosphate ⇌ H+ + Glycerol-3-phosphate + Palmitate in the cytosol_0. Lysophospholipase L2 (2-acylglycerophosphotidate, n-C16:0) (EC 3.1.1.5), encoded by kb|g.3092.peg.4421.
- Glycerol-3-phosphate + fa4coa → CoA + 1-anteisopentadecanoyl-sn-glycerol 3-phosphate in the cytosol_0. anteisopentadecanoyl-glycerol-3-phosphate O-acyltransferase (EC 2.3.1.15), encoded by ((kb|g.3092.peg.3621) and (kb|g.3092.peg.1780)) or (kb|g.3092.peg.4530).
- fa4coa + 1-anteisopentadecanoyl-sn-glycerol 3-phosphate → CoA + 1,2-dianteisopentadecanoyl-sn-glycerol 3-phosphate in the cytosol_0. anteisopentadecanoyl-1-acylglycerol-3-phosphate O-acyltransferase (EC 2.3.1.51), encoded by kb|g.3092.peg.3440.
- ATP + 1,2-Dianteisopentadecanoyl-sn-glycerol ⇌ ADP + 1,2-dianteisopentadecanoyl-sn-glycerol 3-phosphate in the cytosol_0. anteisopentadecanoyl-Diacylglycerol kinase (EC 2.7.1.107), encoded by kb|g.3092.peg.4752.
- CTP + 1,2-dianteisopentadecanoyl-sn-glycerol 3-phosphate ⇌ PPi + CDP-1,2-dianteisopentadecanoylglycerol in the cytosol_0. anteisopentadecanoyl-phosphatidate cytidylyltransferase (EC 2.7.7.41), encoded by kb|g.3092.peg.865.
- L-Serine + CDP-1,2-dianteisopentadecanoylglycerol → CMP + H+ + Dianteisopentadecanoylphosphatidylserine in the cytosol_0. anteisopentadecanoyl-CDPdiacylglycerol-serine O-phosphatidyltransferase (EC 2.7.8.8), encoded by kb|g.3092.peg.3467.
- 2 H+ + Dianteisopentadecanoylphosphatidylserine ⇌ CO2 + Dianteisopentadecanoylphosphatidylethanolamine in the cytosol_0. anteisopentadecanoyl-phosphatidylserine decarboxylase (EC 4.1.1.65), encoded by kb|g.3092.peg.5287.
- Glycerol-3-phosphate + CDP-1,2-dianteisopentadecanoylglycerol ⇌ CMP + Dianteisopentadecanoylphosphatidylglycerophosphate in the cytosol_0. anteisopentadecanoyl-CDPdiacylglycerol:sn-glycerol-3-phosphate 3-phosphatidyltransferase (EC 2.7.8.5), encoded by kb|g.3092.peg.275.
- H2O + Dianteisopentadecanoylphosphatidylglycerophosphate → Phosphate + H+ + Dianteisopentadecanoylphosphatidylglycerol in the cytosol_0. anteisopentadecanoyl-Phosphatidylglycerophosphate phosphohydrolase (EC 3.1.3.27), encoded by kb|g.3092.peg.1700.
- Glycerol-3-phosphate + Octadecanoyl-ACP → ACP + 1-octadecanoyl-sn-glycerol 3-phosphate in the cytosol_0. glycerol-3-phosphate acyltransferase (C18:0) (EC 2.3.1.15), encoded by ((kb|g.3092.peg.3621) and (kb|g.3092.peg.1780)) or (kb|g.3092.peg.4530).
- Isovaleryl-CoA + ACP ⇌ CoA + isovaleryl-ACP in the cytosol_0. 3-methylbutanoyl-CoA:[acyl-carrier-protein] transferase (EC 2.3.1.0), encoded by (kb|g.3092.peg.165) or (kb|g.3092.peg.1868).
- H+ + Malonyl-acyl-carrierprotein- + isovaleryl-ACP → CO2 + ACP + 5-methyl-3-oxo-hexanoyl-ACP in the cytosol_0. 3-methylbutanoyl-ACP:malonyl-[acyl-carrier-protein] C-acyltransferase (decarboxylating) (EC 2.3.1.0), encoded by (kb|g.3092.peg.1921) and ((kb|g.3092.peg.1260) or (kb|g.3092.peg.4363) or (kb|g.3092.peg.5277)).
- CoA + 14-methyl-pentadecanoyl-ACP ⇌ fa6coa + ACP in the cytosol_0. 14-methyl-pentadecanoyl-ACP:[acyl-carrier-protein] transferase (EC 2.3.1.0), encoded by (kb|g.3092.peg.165) or (kb|g.3092.peg.1868).
- fa6coa + 1-isohexadecanoyl-sn-glycerol 3-phosphate → CoA + 1,2-diisohexadecanoyl-sn-glycerol 3-phosphate in the cytosol_0. isohexadecanoyl-1-acylglycerol-3-phosphate O-acyltransferase (EC 2.3.1.51), encoded by kb|g.3092.peg.3440.
- CTP + 1,2-diisohexadecanoyl-sn-glycerol 3-phosphate ⇌ PPi + CDP-1,2-diisohexadecanoylglycerol in the cytosol_0. isohexadecanoyl-phosphatidate cytidylyltransferase (EC 2.7.7.41), encoded by kb|g.3092.peg.865.
- Glycerol-3-phosphate + CDP-1,2-diisohexadecanoylglycerol ⇌ CMP + Diisohexadecanoylphosphatidylglycerophosphate in the cytosol_0. isohexadecanoyl-CDPdiacylglycerol:sn-glycerol-3-phosphate 3-phosphatidyltransferase (EC 2.7.8.5), encoded by kb|g.3092.peg.275.
- H2O + Diisohexadecanoylphosphatidylglycerophosphate → Phosphate + H+ + Diisohexadecanoylphosphatidylglycerol in the cytosol_0. isohexadecanoyl-Phosphatidylglycerophosphate phosphohydrolase (EC 3.1.3.27), encoded by kb|g.3092.peg.1700.
- L-Serine + CDP-1,2-diisohexadecanoylglycerol → CMP + H+ + Diisohexadecanoylphosphatidylserine in the cytosol_0. isohexadecanoyl-CDPdiacylglycerol-serine O-phosphatidyltransferase (EC 2.7.8.8), encoded by kb|g.3092.peg.3467.
- 2 H+ + Diisohexadecanoylphosphatidylserine ⇌ CO2 + Diisohexadecanoylphosphatidylethanolamine in the cytosol_0. isohexadecanoyl-phosphatidylserine decarboxylase (EC 4.1.1.65), encoded by kb|g.3092.peg.5287.
- ATP + 1,2-Diisohexadecanoyl-sn-glycerol ⇌ ADP + 1,2-diisohexadecanoyl-sn-glycerol 3-phosphate in the cytosol_0. isohexadecanoyl-Diacylglycerol kinase (EC 2.7.1.107), encoded by kb|g.3092.peg.4752.
- Glycerol-3-phosphate + fa6coa → CoA + 1-isohexadecanoyl-sn-glycerol 3-phosphate in the cytosol_0. isohexadecanoyl-glycerol-3-phosphate O-acyltransferase (EC 2.3.1.15), encoded by ((kb|g.3092.peg.3621) and (kb|g.3092.peg.1780)) or (kb|g.3092.peg.4530).
- CoA + 12-methyl-tridecanoyl-ACP ⇌ fa1coa + ACP in the cytosol_0. 12-methyl-tridecanoyl-ACP:[acyl-carrier-protein] transferase (EC 2.3.1.0), encoded by (kb|g.3092.peg.165) or (kb|g.3092.peg.1868).
- Glycerol-3-phosphate + fa1coa → CoA + 1-isotetradecanoyl-sn-glycerol 3-phosphate in the cytosol_0. isotetradecanoyl-glycerol-3-phosphate O-acyltransferase (EC 2.3.1.15), encoded by ((kb|g.3092.peg.3621) and (kb|g.3092.peg.1780)) or (kb|g.3092.peg.4530).
- fa1coa + 1-isotetradecanoyl-sn-glycerol 3-phosphate → CoA + 1,2-diisotetradecanoyl-sn-glycerol 3-phosphate in the cytosol_0. isotetradecanoyl-1-acylglycerol-3-phosphate O-acyltransferase (EC 2.3.1.51), encoded by kb|g.3092.peg.3440.
- ATP + 1,2-Diisotetradecanoyl-sn-glycerol ⇌ ADP + 1,2-diisotetradecanoyl-sn-glycerol 3-phosphate in the cytosol_0. isotetradecanoyl-Diacylglycerol kinase (EC 2.7.1.107), encoded by kb|g.3092.peg.4752.
- CTP + 1,2-diisotetradecanoyl-sn-glycerol 3-phosphate ⇌ PPi + CDP-1,2-diisotetradecanoylglycerol in the cytosol_0. isotetradecanoyl-phosphatidate cytidylyltransferase (EC 2.7.7.41), encoded by kb|g.3092.peg.865.
- Glycerol-3-phosphate + CDP-1,2-diisotetradecanoylglycerol ⇌ CMP + Diisotetradecanoylphosphatidylglycerophosphate in the cytosol_0. isotetradecanoyl-CDPdiacylglycerol:sn-glycerol-3-phosphate 3-phosphatidyltransferase (EC 2.7.8.5), encoded by kb|g.3092.peg.275.
- H2O + Diisotetradecanoylphosphatidylglycerophosphate → Phosphate + H+ + Diisotetradecanoylphosphatidylglycerol in the cytosol_0. isotetradecanoyl-Phosphatidylglycerophosphate phosphohydrolase (EC 3.1.3.27), encoded by kb|g.3092.peg.1700.
- L-Serine + CDP-1,2-diisotetradecanoylglycerol → CMP + H+ + Diisotetradecanoylphosphatidylserine in the cytosol_0. isotetradecanoyl-CDPdiacylglycerol-serine O-phosphatidyltransferase (EC 2.7.8.8), encoded by kb|g.3092.peg.3467.
- 2 H+ + Diisotetradecanoylphosphatidylserine ⇌ CO2 + Diisotetradecanoylphosphatidylethanolamine in the cytosol_0. isotetradecanoyl-phosphatidylserine decarboxylase (EC 4.1.1.65), encoded by kb|g.3092.peg.5287.
- CoA + 12-methyl-tetra-decanoyl-ACP ⇌ fa4coa + ACP in the cytosol_0. 12-methyl-tetra-decanoyl-ACP:[acyl-carrier-protein] transferase (EC 2.3.1.0), encoded by (kb|g.3092.peg.165) or (kb|g.3092.peg.1868).
- 2-Methylbutyryl-CoA + ACP ⇌ CoA + 2-methylbutyryl-ACP in the cytosol_0. 2-methylbutanoyl-CoA:[acyl-carrier-protein] transferase (EC 2.3.1.0), encoded by (kb|g.3092.peg.165) or (kb|g.3092.peg.1868).
- H+ + Malonyl-acyl-carrierprotein- + 2-methylbutyryl-ACP → CO2 + ACP + 4-methyl-3-oxo-hexanoyl-ACP in the cytosol_0. 4-methyl-3-oxo-hexanoyl-ACP:malonyl-[acyl-carrier-protein] C-acyltransferase (decarboxylating) (EC 2.3.1.0), encoded by (kb|g.3092.peg.1921) and ((kb|g.3092.peg.1260) or (kb|g.3092.peg.4363) or (kb|g.3092.peg.5277)).
- CoA + Myristoyl-ACP ⇌ Myristoyl-CoA + ACP in the cytosol_0. tetradecanoyl-ACP:[acyl-carrier-protein] transferase, encoded by (kb|g.3092.peg.165) or (kb|g.3092.peg.1868).
- CoA + 15-methyl-hexa-decanoyl-ACP ⇌ fa11coa + ACP in the cytosol_0. 15-methyl-hexa-decanoyl-ACP:[acyl-carrier-protein] transferase (EC 2.3.1.0), encoded by (kb|g.3092.peg.165) or (kb|g.3092.peg.1868).
- fa11coa + 1-isoheptadecanoyl-sn-glycerol 3-phosphate → CoA + 1,2-diisoheptadecanoyl-sn-glycerol 3-phosphate in the cytosol_0. isoheptadecanoyl-1-acylglycerol-3-phosphate O-acyltransferase (EC 2.3.1.51), encoded by kb|g.3092.peg.3440.
- ATP + 1,2-Diisoheptadecanoyl-sn-glycerol ⇌ ADP + 1,2-diisoheptadecanoyl-sn-glycerol 3-phosphate in the cytosol_0. isoheptadecanoyl-Diacylglycerol kinase (EC 2.7.1.107), encoded by kb|g.3092.peg.4752.
- CTP + 1,2-diisoheptadecanoyl-sn-glycerol 3-phosphate ⇌ PPi + CDP-1,2-diisoheptadecanoylglycerol in the cytosol_0. isoheptadecanoyl-phosphatidate cytidylyltransferase (EC 2.7.7.41), encoded by kb|g.3092.peg.865.
- L-Serine + CDP-1,2-diisoheptadecanoylglycerol → CMP + H+ + Diisoheptadecanoylphosphatidylserine in the cytosol_0. isoheptadecanoyl-CDPdiacylglycerol-serine O-phosphatidyltransferase (EC 2.7.8.8), encoded by kb|g.3092.peg.3467.
- 2 H+ + Diisoheptadecanoylphosphatidylserine ⇌ CO2 + Diisoheptadecanoylphosphatidylethanolamine in the cytosol_0. isoheptadecanoyl-phosphatidylserine decarboxylase (EC 4.1.1.65), encoded by kb|g.3092.peg.5287.
- Glycerol-3-phosphate + fa11coa → CoA + 1-isoheptadecanoyl-sn-glycerol 3-phosphate in the cytosol_0. isoheptadecanoyl-glycerol-3-phosphate O-acyltransferase (EC 2.3.1.15), encoded by ((kb|g.3092.peg.3621) and (kb|g.3092.peg.1780)) or (kb|g.3092.peg.4530).
- NADPH + H+ + 4-methyl-3-oxo-hexanoyl-ACP ⇌ NADP + 4-methyl-3-hydroxy-hexanoyl-ACP in the cytosol_0. 4-methyl-3-oxo-hexanoyl-ACP:NADP+ oxidoreductase (EC 1.1.1.0), encoded by (kb|g.3092.peg.3348) or (kb|g.3092.peg.4201) or (kb|g.3092.peg.1804) or (kb|g.3092.peg.1033) or (kb|g.3092.peg.2044) or (kb|g.3092.peg.3242) or (kb|g.3092.peg.1409).